Ubiquinone and other terpenoid-quinone biosynthesis in Escherichia coli PA28
Subsystem of AGORA2 Escherichia coli PA28, a genome-scale metabolic model of Escherichia coli PA28, version 2.01. It holds 27 reactions and 17 genes.

1. oxidoreductase, EC 1.14.13.-
   2-Octaprenyl-3-methyl-6-methoxy-1,4-benzoquinone + Nicotinamide adenine dinucleotide phosphate - reduced + O2 → Water + Nicotinamide adenine dinucleotide phosphate + 2-Octaprenyl-3-methyl-5-hydroxy-6-methoxy-1,4-benzoquinone  (cytosol)
   Genes: 1005501.3.844_16.peg

2. 3-demethylubiquinone-9 3-o-methyltransferase, EC 2.1.1.64
   S-Adenosyl-L-methionine + 2-Octaprenyl-3-methyl-5-hydroxy-6-methoxy-1,4-benzoquinone ⇌ S-Adenosyl-L-homocysteine + Ubiquinone-8  (cytosol)
   Genes: 1005501.3.2979_11.peg or 1005501.3.2979_11.peg

3. S-adenosylmethione,2-demthylmenaquinone methyltransferase (menaquinone 7)
   S-Adenosyl-L-homocysteine + Menaquinol 7 + Nicotinamide adenine dinucleotide phosphate → 2-Demethylmenaquinone 7 + S-Adenosyl-L-methionine + Nicotinamide adenine dinucleotide phosphate - reduced  (cytosol)

4. 1,4-dihydroxy-2-naphthoate polyprenyltransferase, EC 2.5.1.74
   2-Demethylmenaquinone 7 + Carbon dioxide + Nicotinamide adenine dinucleotide - reduced + Diphosphate → 1,4-Dihydroxy-2-naphthoate + all-trans-Heptaprenyl diphosphate + Nicotinamide adenine dinucleotide  (cytosol)

5. 1,4-dihydroxy-2-naphthoate octaprenyltransferase
   1,4-Dihydroxy-2-naphthoate + all-trans-Octaprenyl diphosphate → 2-Demethylmenaquinone 8 + Carbon dioxide + proton + Diphosphate  (cytosol)
   Genes: 1005501.3.4868.peg

6. S-adenosylmethione:2-demthylmenaquinone methyltransferase (menaquinone 8)
   2-Demethylmenaquinone 8 + S-Adenosyl-L-methionine ⇌ S-Adenosyl-L-homocysteine + proton + Menaquinone 8  (cytosol)
   Genes: 1005501.3.4761.peg

7. 1,4-dihydroxy-2-naphthoate octaprenyltransferase, EC 2.5.1.74
   1,4-Dihydroxy-2-naphthoate + proton + all-trans-Octaprenyl diphosphate → 2-Demethylmenaquinol 8 + Carbon dioxide + Diphosphate  (cytosol)

8. S-adenosylmethione:2-demthylmenaquinole methyltransferase (menaquinone 8), EC 2.1.1.163
   2-Demethylmenaquinol 8 + S-Adenosyl-L-methionine → S-Adenosyl-L-homocysteine + proton + Menaquinol 8  (cytosol)

9. 3-Dimethylubiquinonol 3-methyltransferase, EC 2.1.1.64
   2-Octaprenyl-3-methyl-5-hydroxy-6-methoxy-1,4-benzoquinol + S-Adenosyl-L-methionine → S-Adenosyl-L-homocysteine + proton + Ubiquinol-8  (cytosol)

10. 2-octaprenyl-6-hydroxyphenol methylase, EC 2.1.1.222, 2.1.1.64
   2-Octaprenyl-6-hydroxyphenol + S-Adenosyl-L-methionine → 2-Octaprenyl-6-methoxyphenol + S-Adenosyl-L-homocysteine + proton  (cytosol)
   Genes: 1005501.3.2979_11.peg or 1005501.3.2979_11.peg

11. 2-octaprenyl-6-methoxyphenol hydroxylase, EC 1.14.13.-
   2-Octaprenyl-6-methoxyphenol + O2 → 2-Octaprenyl-6-methoxy-1,4-benzoquinone + Water  (cytosol)
   Genes: 1005501.3.3723.peg

12. 2-octaprenyl-6-methoxyphenol hydroxylase (anaerobic), EC 1.14.13.-
   2-Octaprenyl-6-methoxyphenol + 2 ATP + 3 Water + Nicotinamide adenine dinucleotide → 2-Octaprenyl-6-methoxy-1,4-benzoquinol + 2 ADP + 3 proton + Nicotinamide adenine dinucleotide - reduced + 2 hydrogenphosphate  (cytosol)

13. 2-Octaprenyl-6-methoxy-benzoquinol methylase, EC 2.1.1.201
   2-Octaprenyl-6-methoxy-1,4-benzoquinol + S-Adenosyl-L-methionine → 2-Octaprenyl-3-methyl-6-methoxy- 1,4-benzoquinol + S-Adenosyl-L-homocysteine + proton  (cytosol)

14. 2-Octaprenyl-3-methyl-6-methoxy-1,4-benzoquinol hydroxylase (anaerobic), EC 1.14.13.-
   2-Octaprenyl-3-methyl-6-methoxy- 1,4-benzoquinol + 2 ATP + 3 Water + Nicotinamide adenine dinucleotide → 2-Octaprenyl-3-methyl-5-hydroxy-6-methoxy-1,4-benzoquinol + 2 ADP + 3 proton + Nicotinamide adenine dinucleotide - reduced + 2 hydrogenphosphate  (cytosol)

15. Chorismate pyruvate lyase, EC 4.1.3.40
   chorismate → 4-hydroxybenzoate + Pyruvate  (cytosol)
   Genes: 1005501.3.4980_1.peg

16. Hydroxybenzoate octaprenyltransferase, EC 2.5.1.39
   4-hydroxybenzoate + all-trans-Octaprenyl diphosphate → 3-Octaprenyl-4-hydroxybenzoate + Diphosphate  (cytosol)
   Genes: 1005501.3.4981_4.peg

17. Octaprenyl-hydroxybenzoate decarboxylase, EC 4.1.1.-
   3-Octaprenyl-4-hydroxybenzoate + proton → 2-Octaprenylphenol + Carbon dioxide  (cytosol)
   Genes: 1005501.3.4769_6.peg

18. 2-Octaprenylphenol hydroxylase (anaerobic)
   2-Octaprenylphenol + 2 ATP + 3 Water + Nicotinamide adenine dinucleotide → 2-Octaprenyl-6-hydroxyphenol + 2 ADP + 3 proton + Nicotinamide adenine dinucleotide - reduced + 2 hydrogenphosphate  (cytosol)

19. 2 succinyl 6 hydroxy 2 4 cyclohexadiene 1 carboxylate synthase, EC 4.2.99.20, 2.2.1.9
   2-Oxoglutarate + proton + Isochorismate ⇌ 2-Succinyl-6-hydroxy-2,4-cyclohexadiene-1-carboxylate + Carbon dioxide + Pyruvate  (cytosol)

20. O-succinylbenzoate-CoA synthase, EC 4.2.1.-
   2-Succinyl-6-hydroxy-2,4-cyclohexadiene-1-carboxylate → Water + o-Succinylbenzoate  (cytosol)
   Genes: 1005501.3.3013.peg

21. o-succinylbenzoate-CoA ligase, EC 6.2.1.26
   ATP + Coenzyme A + o-Succinylbenzoate → AMP + Diphosphate + O-Succinylbenzoyl-CoA  (cytosol)
   Genes: 1005501.3.3012.peg

22. 1,4-dihydroxy-2-naphthoyl-CoA synthase
   proton + O-Succinylbenzoyl-CoA → 1,4-Dihydroxy-2-naphthoyl-CoA + Water  (cytosol)
   Genes: ECPA28_RS10715

23. 1,4-dihydroxy-2-naphthoyl-CoA hydrolase
   1,4-Dihydroxy-2-naphthoyl-CoA + Water → Coenzyme A + 1,4-Dihydroxy-2-naphthoate + proton  (cytosol)
   Genes: 1005501.3.2231.peg

24. naphthoate synthase, EC 4.1.3.36
   O-Succinylbenzoyl-CoA → Coenzyme A + 1,4-Dihydroxy-2-naphthoate  (cytosol)
   Genes: 1005501.3.3014.peg

25. isochorismate synthase, EC 5.4.99.6
   chorismate ⇌ Isochorismate  (cytosol)
   Genes: 1005501.3.768.peg or 1005501.3.3017.peg

26. 2-succinyl-5-enolpyruvyl-6-hydroxy-3-cyclohexene-1-carboxylic-acid synthase, EC 2.2.1.9
   2-Oxoglutarate + proton + Isochorismate → 2-Succinyl-5-enolpyruvyl-6-hydroxy-3-cyclohexene-1-carboxylate + Carbon dioxide  (cytosol)
   Genes: 1005501.3.3016.peg

27. 2-succinyl-6-hydroxy-2,4-cyclohexadiene-1-carboxylate synthase, EC 4.2.99.20
   2-Succinyl-5-enolpyruvyl-6-hydroxy-3-cyclohexene-1-carboxylate → 2-Succinyl-6-hydroxy-2,4-cyclohexadiene-1-carboxylate + Pyruvate  (cytosol)
   Genes: 1005501.3.3015.peg